A KEGG organism pathway
Organism: Escherichia coli O26:H11 11368 (EHEC) (Prokaryotes > Bacteria > Enterobacteria > Escherichia)
Derived from the reference map by orthology, which does not show that the pathway is active here.

Reaction sequence 1
1) L-Glutamate => 4-Aminobutanoate. L-Glutamate <=> 4-Aminobutanoate + CO2 (R00261, EC 4.1.1.15). Catalysed by glutamate decarboxylase: gadB (ECO26_2091), gadA (ECO26_4607).
2) 4-Aminobutanoate <=> Succinate semialdehyde. 4-Aminobutanoate + 2-Oxoglutarate <=> Succinate semialdehyde + L-Glutamate (R01648, EC 2.6.1.19). Catalysed by 4-aminobutyrate aminotransferase: puuE (ECO26_1869); 4-aminobutyrate aminotransferase / (S)-3-amino-2-methylpropionate transaminase / 5-aminovalerate transaminase: gabT (ECO26_3731).
3) Succinate semialdehyde => Succinate. Succinate semialdehyde + NAD+ + H2O <=> Succinate + NADH + H+ (R00713, EC 1.2.1.16, 1.2.1.24). Catalysed by succinate-semialdehyde dehydrogenase / glutarate-semialdehyde dehydrogenase: gabD (ECO26_3730); succinate-semialdehyde dehydrogenase: yneI (ECO26_2126). Alternatively: Succinate semialdehyde + NADP+ + H2O <=> Succinate + NADPH + H+ (R00714, EC 1.2.1.16, 1.2.1.79). Catalysed by succinate-semialdehyde dehydrogenase / glutarate-semialdehyde dehydrogenase: gabD; succinate-semialdehyde dehydrogenase: yneI.

Further reactions
- L-Glutamate <=> Ammonia + 2-Oxoglutarate. L-Glutamate + NADP+ + H2O <=> 2-Oxoglutarate + Ammonia + NADPH + H+ (R00248, EC 1.4.1.13, 1.4.1.4). Catalysed by glutamate dehydrogenase (NADP+): gdhA (ECO26_2536); glutamate synthase (NADPH) large chain: gltB (ECO26_4316); glutamate synthase (NADPH) small chain: gltD (ECO26_4317).
- L-Glutamine + 2-Oxoglutarate => L-Glutamate. 2 L-Glutamate + NADP+ <=> L-Glutamine + 2-Oxoglutarate + NADPH + H+ (R00114, EC 1.4.1.13). Catalysed by glutamate synthase (NADPH) large chain: gltB; glutamate synthase (NADPH) small chain: gltD.
- L-Glutamate => L-Glutamine. ATP + L-Glutamate + Ammonia <=> ADP + Orthophosphate + L-Glutamine (R00253, EC 6.3.1.2). Catalysed by glutamine synthetase: glnA (ECO26_4720).
- L-Glutamine => Ammonia + L-Glutamate. L-Glutamine + H2O <=> L-Glutamate + Ammonia (R00256, EC 3.5.1.2, 6.3.5.5). Catalysed by glutaminase: ybaS (ECO26_0520), yneH (ECO26_2125); carbamoyl-phosphate synthase large subunit: carB (ECO26_0033); carbamoyl-phosphate synthase small subunit: carA (ECO26_0032).
- L-Glutamine => Carbamoyl phosphate. 2 ATP + L-Glutamine + HCO3- + H2O <=> 2 ADP + Orthophosphate + L-Glutamate + Carbamoyl phosphate (R00575, EC 6.3.5.5). Catalysed by carbamoyl-phosphate synthase large subunit: carB; carbamoyl-phosphate synthase small subunit: carA.
- 2-Oxoglutaramate => 2-Oxoglutarate. 2-Oxoglutaramate + H2O <=> 2-Oxoglutarate + Ammonia (R00269, EC 3.5.1.3). Catalysed by omega-amidase: yafV (ECO26_0235).
- L-Glutamine => D-Glucosamine 6-phosphate. L-Glutamine + D-Fructose 6-phosphate <=> L-Glutamate + D-Glucosamine 6-phosphate (R00768, EC 2.6.1.16). Catalysed by glutamine---fructose-6-phosphate transaminase (isomerizing): glmS (ECO26_4849).
- L-Glutamine => 5-Phosphoribosylamine. 5-Phosphoribosylamine + Diphosphate + L-Glutamate <=> L-Glutamine + 5-Phospho-alpha-D-ribose 1-diphosphate + H2O (R01072, EC 2.4.2.14). Catalysed by amidophosphoribosyltransferase: purF (ECO26_3300).
- (S)-1-Pyrroline-5-carboxylate <=> L-Glutamate. (S)-1-Pyrroline-5-carboxylate + NAD+ + 2 H2O <=> L-Glutamate + NADH + H+ (R00707, EC 1.2.1.88). Catalysed by RHH-type transcriptional regulator, proline utilization regulon repressor / proline dehydrogenase / delta 1-pyrroline-5-carboxylate dehydrogenase: putA (ECO26_1252).
- (S)-1-Pyrroline-5-carboxylate <=> L-Glutamate. (S)-1-Pyrroline-5-carboxylate + NADP+ + 2 H2O <=> L-Glutamate + NADPH + H+ (R00708, EC 1.2.1.88). Catalysed by RHH-type transcriptional regulator, proline utilization regulon repressor / proline dehydrogenase / delta 1-pyrroline-5-carboxylate dehydrogenase: putA.
- L-Alanine <=> Pyruvate. L-Alanine + 2-Oxoglutarate <=> Pyruvate + L-Glutamate (R00258, EC 2.6.1.2). Catalysed by alanine-synthesizing transaminase: yfbQ (ECO26_3278).
- 2-Oxosuccinamate => Oxaloacetate. 2-Oxosuccinamate + H2O <=> Oxaloacetate + Ammonia (R00348, EC 3.5.1.3). Catalysed by omega-amidase: yafV.
- L-Aspartate <=> Oxaloacetate. L-Aspartate + 2-Oxoglutarate <=> Oxaloacetate + L-Glutamate (R00355, EC 2.6.1.1). Catalysed by aspartate aminotransferase: aspC (ECO26_1055).
- L-Aspartate => Oxaloacetate. L-Aspartate + H2O + Oxygen <=> Oxaloacetate + Ammonia + Hydrogen peroxide (R00357, EC 1.4.3.16). Catalysed by L-aspartate oxidase: nadB (ECO26_3621).
- L-Aspartate => L-Asparagine. ATP + L-Aspartate + Ammonia <=> AMP + Diphosphate + L-Asparagine (R00483, EC 6.3.1.1). Catalysed by aspartate--ammonia ligase: asnA (ECO26_4834).
- L-Asparagine => L-Aspartate. L-Asparagine + H2O <=> L-Aspartate + Ammonia (R00485, EC 3.5.1.1). Catalysed by L-asparaginase: ansA (ECO26_2542), ansB (ECO26_4059); L-asparaginase / beta-aspartyl-peptidase: iaaA (ECO26_0955).
- L-Aspartate => Fumarate. L-Aspartate <=> Fumarate + Ammonia (R00490, EC 4.3.1.1). Catalysed by aspartate ammonia-lyase: aspA (ECO26_5305).
- L-Aspartate <=> L-Asparagine. ATP + L-Aspartate + L-Glutamine + H2O <=> AMP + Diphosphate + L-Asparagine + L-Glutamate (R00578, EC 6.3.5.4). Catalysed by asparagine synthase (glutamine-hydrolysing): asnB (ECO26_0738).
- L-Aspartate => N6-(1,2-Dicarboxyethyl)-AMP. GTP + IMP + L-Aspartate <=> GDP + Orthophosphate + N6-(1,2-Dicarboxyethyl)-AMP (R01135, EC 6.3.4.4). Catalysed by adenylosuccinate synthase: purA (ECO26_5343).
- N6-(1,2-Dicarboxyethyl)-AMP => Fumarate. N6-(1,2-Dicarboxyethyl)-AMP <=> Fumarate + AMP (R01083, EC 4.3.2.2). Catalysed by adenylosuccinate lyase: purB (ECO26_1665).
- L-Aspartate => N-Carbamoyl-L-aspartate. Carbamoyl phosphate + L-Aspartate <=> Orthophosphate + N-Carbamoyl-L-aspartate (R01397, EC 2.1.3.2). Catalysed by aspartate carbamoyltransferase catalytic subunit: pyrB (ECO26_5416); aspartate carbamoyltransferase regulatory subunit: pyrI (ECO26_5415).
- L-Aspartate => N-(L-Arginino)succinate. ATP + L-Citrulline + L-Aspartate <=> AMP + Diphosphate + N-(L-Arginino)succinate (R01954, EC 6.3.4.5). Catalysed by argininosuccinate synthase: argG (ECO26_4277).
- N-(L-Arginino)succinate => Fumarate. N-(L-Arginino)succinate <=> Fumarate + L-Arginine (R01086, EC 4.3.2.1). Catalysed by argininosuccinate lyase: argH (ECO26_5077).

This pathway is Alanine, aspartate and glutamate metabolism - Escherichia coli O26:H11 11368 (EHEC).
KEGG pathway eoj00250
Class: Metabolism > Amino acid metabolism

Modules complete in this genome
- GABA (gamma-Aminobutyrate) shunt (M00027)
